De Novo Triacylglycerol Biosynthesis TG(15:0/16:0/22:6(4Z,7Z,10Z,13Z,16Z,19Z)) (SMP0064794, PW065804)

Organism: Mus musculus
Category: Metabolic
Propagated by homology from PW017874

Summary
A triglyceride (TG, triacylglycerol, TAG, or triacylglyceride) is an ester derived from glycerol and three fatty acids. Triglycerides are the main constituents of body fat in humans and other animals, as well as vegetable fat. They are also present in the blood to enable the bidirectional transference of adipose fat and blood glucose from the liver, and are a major component of human skin oils (Wikipedia). De novo biosynthesis of triglycerides is also known as the phosphatidic acid pathway, and it is mainly associated with the liver and adipose tissue. All membrane-localized enzymes are coloured dark green in the image. First, dihydroxyacetone phosphate (or glycerone phosphate) from glycolysis is used by the cytosolic enzyme glycerol-3-phosphate dehydrogenase [NAD(+)] to synthesize sn-glycerol 3-phosphate. Second, the mitochondrial outer membrane enzyme glycerol-3-phosphate acyltransferase esterifies an acyl-group to the sn-1 position of sn-glycerol 3-phosphate to form 1-acyl-sn-glycerol 3-phosphate (lysophosphatidic acid or LPA). The next three steps are localized to the endoplasmic reticulum membrane. The enzyme 1-acyl-sn-glycerol-3-phosphate acyltransferase converts LPA into phosphatidic acid (1,2-diacyl-sn-glycerol 3-phosphate) by esterifying an acyl-group to the sn-2 position of the glycerol backbone. Next, magnesium-dependent phosphatidate phosphatase catalyzes the conversion of phosphatidic acid into diacylglycerol. Last, the enzyme diacylglycerol O-acyltransferase synthesizes triacylglycerol from diacylglycerol and a fatty acyl-CoA.

Steps
1. NADH + Dihydroxyacetone phosphate + Hydrogen Ion => NAD + Glycerol 3-phosphate; catalyst: Glycerol-3-phosphate dehydrogenase [NAD(+)], cytoplasmic (Gpd1)
2. Pentadecanoyl-CoA + Glycerol 3-phosphate => Coenzyme A + LPA(15:0/0:0); catalyst: Glycerol-3-phosphate acyltransferase 1, mitochondrial (Gpam)
3. Transport: LPA(15:0/0:0) [Mitochondrial Outer Membrane] => LPA(15:0/0:0) [Endoplasmic Reticulum Membrane]
4. Palmityl-CoA + LPA(15:0/0:0) => Coenzyme A + PA(15:0/16:0); catalyst: 1-acyl-sn-glycerol-3-phosphate acyltransferase beta (Agpat2)
5. Water + PA(15:0/16:0) => DG(15:0/16:0/0:0) + Phosphate; catalyst: Phosphatidate phosphatase LPIN1 (Lpin1)
6. Docosahexaenoyl-CoA + DG(15:0/16:0/0:0) => Coenzyme A + TG(15:0/16:0/22:6(4Z,7Z,10Z,13Z,16Z,19Z)); catalyst: Diacylglycerol O-acyltransferase 1 (Dgat1)

Linked pathways
Glycolysis via Dihydroxyacetone phosphate

Proteins
Diacylglycerol O-acyltransferase 1 (Dgat1, Q9Z2A7); Glycerol-3-phosphate acyltransferase 1, mitochondrial (Gpam, Q61586); Phosphatidate phosphatase LPIN1 (Lpin1, Q91ZP3); 1-acyl-sn-glycerol-3-phosphate acyltransferase beta (Agpat2, Q8K3K7); Glycerol-3-phosphate dehydrogenase [NAD(+)], cytoplasmic (Gpd1, P13707)

Metabolites
Coenzyme A; DG(15:0/16:0/0:0); Dihydroxyacetone phosphate; Docosahexaenoyl-CoA; Glycerol 3-phosphate; Hydrogen Ion; LPA(15:0/0:0); NAD; NADH; PA(15:0/16:0); Palmityl-CoA; Pentadecanoyl-CoA; Phosphate; TG(15:0/16:0/22:6(4Z,7Z,10Z,13Z,16Z,19Z)); Water

References
PMID 8944226